Bacillota_E_sp_3 (MetabioinfomicsLab/Sanguineti_2025_code): MUC-GLYCAN DEG
Organism: an organism or community that the file does not name
14 reactions and 1 gene.

- H2O + Lactose-6-phosphate → Phosphate + LACT in the cytosol. glycosyl hydrolase family 35 protein (EC 3.2.1.23), encoded by mca_mca_bin_173119_contig_169127_139_2160.
- H2O + LACT → D-Glucose + Galactose in the cytosol. Lactose galactohydrolase (EC 3.2.1.108), encoded by mca_mca_bin_173119_contig_169127_139_2160.
- H2O + LACT → Galactose + ALPHA-D-GLUCOSE in the cytosol. Lactose galactohydrolase (EC 3.2.1.108), encoded by mca_mca_bin_173119_contig_169127_139_2160.
- H2O + LacCer → beta D-Galactose + Glucocerebroside in the cytosol. beta-D-Galactosyl-1,4-beta-D-glucosylceramide galactohydrolase (EC 3.2.1.23), encoded by mca_mca_bin_173119_contig_169127_139_2160.
- H2O + 3-Ketolactose → beta-D-Glucose + 3-Keto-beta-D-galactose in the cytosol. 3-Ketolactose galactohydrolase (EC 3.2.1.23), encoded by mca_mca_bin_173119_contig_169127_139_2160.
- H2O + GA1 → Galactose + GA2 in the cytosol. Gal-beta1->3GalNAc-beta1->4Gal-beta1->4Glc-beta1->1'Cer galactohydrolase (EC 3.2.1.23), encoded by mca_mca_bin_173119_contig_169127_139_2160.
- H2O + GM1 ⇌ Galactose + GM2 in the cytosol. glycosyl hydrolase family 35 protein (EC 3.2.1.23), encoded by mca_mca_bin_173119_contig_169127_139_2160.
- H2O + LacCer → Galactose + Glucocerebroside in the cytosol. beta-D-Galactosyl-1,4-beta-D-glucosylceramide galactohydrolase (EC 3.2.1.23), encoded by mca_mca_bin_173119_contig_169127_139_2160.
- H2O + GM1 → Galactose + GM2 in the cytosol. D-Galactosyl-N-acetyl-D-galactosaminyl-(N-acetylneuraminyl)-D- galactosyl-D-glucosylceramide galactohydrolase (EC 3.2.1.23), encoded by mca_mca_bin_173119_contig_169127_139_2160.
- H2O + LacCer → Glucocerebroside + alpha-D-Galactose in the cytosol. R06099 (EC 3.2.1.23), encoded by mca_mca_bin_173119_contig_169127_139_2160.
- H2O + GM1 → beta D-Galactose + GM2 in the cytosol. D-Galactosyl-N-acetyl-D-galactosaminyl-(N-acetylneuraminyl)-D- galactosyl-D-glucosylceramide galactohydrolase (EC 3.2.1.23), encoded by mca_mca_bin_173119_contig_169127_139_2160.
- H2O + GM1 → GM2 + alpha-D-Galactose in the cytosol. D-Galactosyl-N-acetyl-D-galactosaminyl-(N-acetylneuraminyl)-D- galactosyl-D-glucosylceramide galactohydrolase (EC 3.2.1.23), encoded by mca_mca_bin_173119_contig_169127_139_2160.
- H2O + GA1 → beta D-Galactose + GA2 in the cytosol. Gal-beta1->3GalNAc-beta1->4Gal-beta1->4Glc-beta1->1'Cer galactohydrolase (EC 3.2.1.23), encoded by mca_mca_bin_173119_contig_169127_139_2160.
- H2O + GA1 → GA2 + alpha-D-Galactose in the cytosol. Gal-beta1->3GalNAc-beta1->4Gal-beta1->4Glc-beta1->1'Cer galactohydrolase (EC 3.2.1.23), encoded by mca_mca_bin_173119_contig_169127_139_2160.